# Biosynthesis of secondary metabolites - Niabella yanshanensis (part 3 of 3)
KEGG pathway nyn01110
Organism: Niabella yanshanensis (Prokaryotes > Bacteria > Bacteroidota > Niabella)
The steps and any description are KEGG's general ones. This genome's genes are matched to them by orthology.

## Further reactions
  Phosphatidylcholine <=> 1,2-Diacyl-sn-glycerol. Phosphatidylcholine + H2O <=> 1,2-Diacyl-sn-glycerol + Choline phosphate (R01312, EC 3.1.4.3). Catalysed by phospholipase C: U0035_14440, U0035_16075.
  Phosphatidylethanolamine <=> 1,2-Diacyl-sn-glycerol. Phosphatidylethanolamine + H2O <=> 1,2-Diacyl-sn-glycerol + Ethanolamine phosphate (R02052, EC 3.1.4.3). Catalysed by phospholipase C: U0035_14440, U0035_16075.
  ADP <=> ATP. ATP + NDP <=> ADP + Nucleoside triphosphate (R00331, EC 2.7.4.6). Catalysed by nucleoside-diphosphate kinase: U0035_02135.
  L-Ornithine <=> L-Glutamate 5-semialdehyde. L-Ornithine + 2-Oxoglutarate <=> L-Glutamate 5-semialdehyde + L-Glutamate (R00667, EC 2.6.1.13). Catalysed by ornithine--oxo-acid transaminase: rocD (U0035_06950).
  L-Glutamate 5-semialdehyde <=> L-Glutamyl 5-phosphate. L-Glutamate 5-semialdehyde + Orthophosphate + NADP+ <=> L-Glutamyl 5-phosphate + NADPH + H+ (R03313, EC 1.2.1.41). Catalysed by glutamate-5-semialdehyde dehydrogenase: U0035_07290.
  N-Acetyl-L-glutamate 5-semialdehyde <=> N-Acetyl-L-glutamate 5-phosphate. N-Acetyl-L-glutamate 5-semialdehyde + Orthophosphate + NADP+ <=> N-Acetyl-L-glutamate 5-phosphate + NADPH + H+ (R03443, EC 1.2.1.38). Catalysed by N-acetyl-gamma-glutamyl-phosphate reductase: argC (U0035_19095).
  sn-Glycerol 3-phosphate <=> Glycerone phosphate. sn-Glycerol 3-phosphate + NAD+ <=> Glycerone phosphate + NADH + H+ (R00842, EC 1.1.1.94). Catalysed by glycerol-3-phosphate dehydrogenase (NAD(P)+): U0035_18380.
  sn-Glycerol 3-phosphate <=> Glycerone phosphate. sn-Glycerol 3-phosphate + NADP+ <=> Glycerone phosphate + NADPH + H+ (R00844, EC 1.1.1.94). Catalysed by glycerol-3-phosphate dehydrogenase (NAD(P)+): U0035_18380.
  sn-Glycerol 3-phosphate <=> Glycerone phosphate. sn-Glycerol 3-phosphate + FAD <=> Glycerone phosphate + FADH2 (R00848, EC 1.1.5.3). Catalysed by glycerol-3-phosphate dehydrogenase: U0035_14650.
  sn-Glycerol 3-phosphate <=> 1-Acyl-sn-glycerol 3-phosphate. Acyl phosphate + sn-Glycerol 3-phosphate <=> 1-Acyl-sn-glycerol 3-phosphate + Orthophosphate (R12241, EC 2.3.1.275). Catalysed by acyl phosphate:glycerol-3-phosphate acyltransferase: plsY (U0035_18790).
  D-Ribulose 5-phosphate <=> D-Xylulose 5-phosphate (R01529, EC 5.1.3.1). Catalysed by ribulose-phosphate 3-epimerase: rpe (U0035_17455).
  2-Polyprenyl-6-methoxy-1,4-benzoquinone <=> 2-Polyprenyl-3-methyl-6-methoxy-1,4-benzoquinone. 2-Polyprenyl-6-methoxy-1,4-benzoquinone + S-Adenosyl-L-methionine <=> 2-Polyprenyl-3-methyl-6-methoxy-1,4-benzoquinone + S-Adenosyl-L-homocysteine (R08774). Catalysed by demethylmenaquinone methyltransferase / 2-methoxy-6-polyprenyl-1,4-benzoquinol methylase: ubiE.
  D-Fructose 6-phosphate <=> D-Fructose 1,6-bisphosphate. ATP + D-Fructose 6-phosphate <=> ADP + D-Fructose 1,6-bisphosphate (R00756, EC 2.7.1.11). Catalysed by ATP-dependent phosphofructokinase / diphosphate-dependent phosphofructokinase: U0035_06245.
  D-Fructose 1,6-bisphosphate <=> Glycerone phosphate + D-Glyceraldehyde 3-phosphate (R01068, EC 4.1.2.13). Catalysed by fructose-bisphosphate aldolase, class II: fbaA (U0035_04935).
  D-Glyceraldehyde 3-phosphate <=> Glycerone phosphate (R01015, EC 5.3.1.1). Catalysed by triosephosphate isomerase (TIM): tpiA (U0035_20185).
  D-Glyceraldehyde 3-phosphate <=> 3-Phospho-D-glyceroyl phosphate. D-Glyceraldehyde 3-phosphate + Orthophosphate + NAD+ <=> 3-Phospho-D-glyceroyl phosphate + NADH + H+ (R01061, EC 1.2.1.12). Catalysed by glyceraldehyde 3-phosphate dehydrogenase (phosphorylating): gap (U0035_04245).
  D-Glyceraldehyde 3-phosphate + D-Fructose 6-phosphate <=> D-Erythrose 4-phosphate + D-Xylulose 5-phosphate. D-Fructose 6-phosphate + D-Glyceraldehyde 3-phosphate <=> D-Erythrose 4-phosphate + D-Xylulose 5-phosphate (R01067, EC 2.2.1.1). Catalysed by transketolase: U0035_00930, U0035_00935, U0035_03625, U0035_03630, U0035_09955, U0035_16960.
  D-Glyceraldehyde 3-phosphate + Sedoheptulose 7-phosphate <=> D-Xylulose 5-phosphate + D-Ribose 5-phosphate. Sedoheptulose 7-phosphate + D-Glyceraldehyde 3-phosphate <=> D-Ribose 5-phosphate + D-Xylulose 5-phosphate (R01641, EC 2.2.1.1). Catalysed by transketolase: U0035_00930, U0035_00935, U0035_03625, U0035_03630, U0035_09955, U0035_16960.
  D-Ribose 5-phosphate <=> 5-Phospho-alpha-D-ribose 1-diphosphate. ATP + D-Ribose 5-phosphate <=> AMP + 5-Phospho-alpha-D-ribose 1-diphosphate (R01049, EC 2.7.6.1). Catalysed by ribose-phosphate pyrophosphokinase: U0035_04075.
  D-Ribose 5-phosphate <=> D-Ribulose 5-phosphate (R01056, EC 5.3.1.6). Catalysed by ribose 5-phosphate isomerase A: rpiA (U0035_09995); ribose 5-phosphate isomerase B: rpiB (U0035_13575).
  D-Glyceraldehyde 3-phosphate + Sedoheptulose 7-phosphate <=> D-Erythrose 4-phosphate + D-Fructose 6-phosphate. Sedoheptulose 7-phosphate + D-Glyceraldehyde 3-phosphate <=> D-Erythrose 4-phosphate + D-Fructose 6-phosphate (R08575, EC 2.2.1.2). Catalysed by transaldolase: fsa (U0035_10370).
  D-Fructose 6-phosphate <=> D-Fructose 1,6-bisphosphate. Diphosphate + D-Fructose 6-phosphate <=> Orthophosphate + D-Fructose 1,6-bisphosphate (R00764, EC 2.7.1.90). Catalysed by ATP-dependent phosphofructokinase / diphosphate-dependent phosphofructokinase: U0035_06245.
  2-Oxoadipate <=> Glutaryl-CoA. 2-Oxoadipate + CoA + NAD+ <=> Glutaryl-CoA + CO2 + NADH + H+ (R01933, EC 1.2.1.-). Catalysed by dihydrolipoyl dehydrogenase: lpdA; 2-oxoglutarate dehydrogenase E2 component (dihydrolipoamide succinyltransferase): odhB, U0035_09240.
  Glutaryl-CoA <=> Crotonoyl-CoA. Glutaryl-CoA + Electron-transferring flavoprotein <=> Crotonoyl-CoA + Reduced electron-transferring flavoprotein + CO2 (R02488, EC 1.3.8.6). Catalysed by glutaryl-CoA dehydrogenase: U0035_19785.
  Indole <=> L-Tryptophan. L-Serine + Indole <=> L-Tryptophan + H2O (R00674, EC 4.2.1.20). Catalysed by tryptophan synthase alpha chain: trpA; tryptophan synthase beta chain: trpB; tryptophan synthase beta chain: U0035_13825.
  L-Arginine <=> L-Citrulline. L-Arginine + H2O <=> L-Citrulline + Ammonia (R00552, EC 3.5.3.6). Catalysed by arginine deiminase: U0035_09260.
  L-Arginine <=> Agmatine. L-Arginine <=> Agmatine + CO2 (R00566, EC 4.1.1.19). Catalysed by arginine decarboxylase: U0035_09130.
  Agmatine <=> Putrescine. Agmatine + H2O <=> Putrescine + Urea (R01157, EC 3.5.3.11). Catalysed by agmatinase: U0035_03130.
  Agmatine <=> N-Carbamoylputrescine. Agmatine + H2O <=> N-Carbamoylputrescine + Ammonia (R01416, EC 3.5.3.12). Catalysed by agmatine deiminase: U0035_04795.
  Prephenate <=> 3-(4-Hydroxyphenyl)pyruvate. Prephenate + NAD+ <=> 3-(4-Hydroxyphenyl)pyruvate + CO2 + NADH + H+ (R01728, EC 1.3.1.12). Catalysed by prephenate dehydrogenase: U0035_06655.
  Isocitrate <=> Oxalosuccinate. Isocitrate + NADP+ <=> Oxalosuccinate + NADPH + H+ (R01899, EC 1.1.1.42). Catalysed by isocitrate dehydrogenase: U0035_00595.
  Oxalosuccinate <=> 2-Oxoglutarate. Oxalosuccinate <=> 2-Oxoglutarate + CO2 (R00268, EC 1.1.1.42). Catalysed by isocitrate dehydrogenase: U0035_00595.
  (S)-Malate <=> Oxaloacetate. (S)-Malate + Quinone <=> Oxaloacetate + Hydroquinone (R00361, EC 1.1.5.4). Catalysed by malate dehydrogenase (quinone): mqo (U0035_17615).
  (S)-Malate <=> Fumarate. (S)-Malate <=> Fumarate + H2O (R01082, EC 4.2.1.2). Catalysed by fumarate hydratase, class II: fumC (U0035_10210).
  D-Glucose 1-phosphate <=> alpha-D-Glucose 6-phosphate (R00959, EC 5.4.2.2). Catalysed by phosphoglucomutase: U0035_18095.
  alpha-D-Glucose 6-phosphate <=> beta-D-Glucose 6-phosphate (R02739, EC 5.3.1.9). Catalysed by glucose-6-phosphate isomerase: pgi (U0035_20160).
  beta-D-Glucose 6-phosphate <=> D-Glucono-1,5-lactone 6-phosphate. beta-D-Glucose 6-phosphate + NADP+ <=> D-Glucono-1,5-lactone 6-phosphate + NADPH + H+ (R02736, EC 1.1.1.363, 1.1.1.49). Catalysed by glucose-6-phosphate 1-dehydrogenase: zwf (U0035_11380), zwf (U0035_12335).
  D-Glucono-1,5-lactone 6-phosphate <=> 6-Phospho-D-gluconate. D-Glucono-1,5-lactone 6-phosphate + H2O <=> 6-Phospho-D-gluconate (R02035, EC 3.1.1.31). Catalysed by 6-phosphogluconolactonase: pgl (U0035_11385); 6-phosphogluconolactonase: U0035_04170.
  6-Phospho-D-gluconate <=> D-Ribulose 5-phosphate. 6-Phospho-D-gluconate + NADP+ <=> D-Ribulose 5-phosphate + CO2 + NADPH + H+ (R01528, EC 1.1.1.44). Catalysed by 6-phosphogluconate dehydrogenase: gndA (U0035_11375), gnd (U0035_12365).
  6-Phospho-D-gluconate <=> D-Ribulose 5-phosphate. 6-Phospho-D-gluconate + NAD+ <=> D-Ribulose 5-phosphate + CO2 + NADH + H+ (R10221, EC 1.1.1.343). Catalysed by 6-phosphogluconate dehydrogenase: gndA, gnd.
  beta-D-Glucose 6-phosphate <=> D-Glucono-1,5-lactone 6-phosphate. beta-D-Glucose 6-phosphate + NAD+ <=> D-Glucono-1,5-lactone 6-phosphate + NADH + H+ (R10907, EC 1.1.1.363). Catalysed by glucose-6-phosphate 1-dehydrogenase: zwf.
  alpha-D-Glucose 6-phosphate <=> beta-D-Fructose 6-phosphate (R02740, EC 5.3.1.9). Catalysed by glucose-6-phosphate isomerase: pgi.
  alpha-D-Glucose 6-phosphate <=> D-Fructose 6-phosphate (R13199, EC 5.3.1.9). Catalysed by glucose-6-phosphate isomerase: pgi.
  D-Glucose 1-phosphate <=> D-Glucose 6-phosphate (R08639, EC 5.4.2.2). Catalysed by phosphoglucomutase: U0035_18095.
  D-Glucose 6-phosphate <=> D-Glucose. ATP + D-Glucose <=> ADP + D-Glucose 6-phosphate (R00299, EC 2.7.1.2). Catalysed by glucokinase: U0035_21590.
  D-Glucono-1,5-lactone <=> D-Gluconic acid. D-Glucono-1,5-lactone + H2O <=> D-Gluconic acid (R01519, EC 3.1.1.17). Catalysed by gluconolactonase: U0035_09760.
  D-Gluconic acid <=> 6-Phospho-D-gluconate. ATP + D-Gluconic acid <=> ADP + 6-Phospho-D-gluconate (R01737, EC 2.7.1.12). Catalysed by gluconokinase: U0035_21135.
  D-Glucose 6-phosphate <=> D-Fructose 6-phosphate (R00771, EC 5.3.1.9). Catalysed by glucose-6-phosphate isomerase: pgi.
  1D-myo-Inositol 3-phosphate <=> myo-Inositol. 1D-myo-Inositol 3-phosphate + H2O <=> myo-Inositol + Orthophosphate (R01187, EC 3.1.3.25). Catalysed by myo-inositol-1(or 4)-monophosphatase: U0035_13090.
  Starch <=> D-Glucose 1-phosphate. Starch + Orthophosphate <=> Amylose + D-Glucose 1-phosphate (R02111, EC 2.4.1.1). Catalysed by glycogen phosphorylase: glgP (U0035_05830); 4-alpha-glucanotransferase: U0035_08600.
  alpha,alpha-Trehalose <=> D-Glucose. alpha,alpha-Trehalose + H2O <=> 2 D-Glucose (R00010, EC 3.2.1.28). Catalysed by alpha,alpha-trehalase: U0035_10240.
  L-Homoserine <=> O-Succinyl-L-homoserine. Succinyl-CoA + L-Homoserine <=> CoA + O-Succinyl-L-homoserine (R01777, EC 2.3.1.46). Catalysed by homoserine O-acetyltransferase/O-succinyltransferase: metX (U0035_06870).
  Succinate <=> Succinyl-CoA. ATP + Succinate + CoA <=> ADP + Orthophosphate + Succinyl-CoA (R00405, EC 6.2.1.5). Catalysed by succinyl-CoA synthetase alpha subunit: sucD (U0035_08150); succinyl-CoA synthetase beta subunit: sucC (U0035_19015).
  Succinate <=> Fumarate. Quinone + Succinate <=> Hydroquinone + Fumarate (R02164, EC 1.3.5.1). Catalysed by succinate dehydrogenase flavoprotein subunit: U0035_08995; succinate dehydrogenase iron-sulfur subunit: U0035_08985; succinate dehydrogenase cytochrome b subunit: U0035_09000.
  L-Threonine <=> Glycine. L-Threonine <=> Glycine + Acetaldehyde (R00751, EC 4.1.2.48). Catalysed by threonine aldolase: U0035_20165.
  L-Threonine <=> 2-Oxobutanoate. L-Threonine <=> 2-Oxobutanoate + Ammonia (R00996, EC 4.3.1.19). Catalysed by threonine dehydratase: ilvA.
  beta-Citronellol <=> (R)-(+)-Citronellal. beta-Citronellol + NAD+ <=> (R)-(+)-Citronellal + NADH + H+ (R10125, EC 1.1.1.-). Catalysed by citronellol/citronellal dehydrogenase: U0035_14630.
  Links Echinenone and 3'-Hydroxyechinenone. Echinenone + 2 Reduced ferredoxin + H+ + Oxygen <=> 3'-Hydroxyechinenone + 2 Oxidized ferredoxin + H2O (R07561, EC 1.14.15.24). Catalysed by beta-carotene 3-hydroxylase: U0035_21570.
  Links 3'-Hydroxyechinenone and Adonixanthin. 3'-Hydroxyechinenone + 2 Reduced ferredoxin + H+ + Oxygen <=> Adonixanthin + 2 Oxidized ferredoxin + H2O (R07569, EC 1.14.15.24). Catalysed by beta-carotene 3-hydroxylase: U0035_21570.
  Echinenone <=> 3-Hydroxyechinenone. Echinenone + 2 Reduced ferredoxin + H+ + Oxygen <=> 3-Hydroxyechinenone + 2 Oxidized ferredoxin + H2O (R07562, EC 1.14.15.24). Catalysed by beta-carotene 3-hydroxylase: U0035_21570.
  3-Hydroxyechinenone <=> Adonixanthin. 3-Hydroxyechinenone + 2 Reduced ferredoxin + H+ + Oxygen <=> Adonixanthin + 2 Oxidized ferredoxin + H2O (R07570, EC 1.14.15.24). Catalysed by beta-carotene 3-hydroxylase: U0035_21570.
  Penicillin <=> 6-Aminopenicillanate. Penicillin + H2O <=> Carboxylate + 6-Aminopenicillanate (R02170, EC 3.5.1.11). Catalysed by penicillin G amidase: U0035_22430.
  Penicillin <=> Penicilloic acid. Penicillin + H2O <=> Penicilloic acid (R06363, EC 3.5.2.6). Catalysed by beta-lactamase class A: U0035_20610.
  Fe-coproporphyrin III <=> Coproporphyrin III. Fe-coproporphyrin III + 2 H+ <=> Coproporphyrin III + Fe2+ (R11329, EC 4.99.1.9). Catalysed by protoporphyrin/coproporphyrin ferrochelatase: hemH.
  Aminofructose 6-phosphate <=> Iminoerythrose 4-phosphate. Aminofructose 6-phosphate + D-Ribose 5-phosphate <=> Iminoerythrose 4-phosphate + Sedoheptulose 7-phosphate (R06590, EC 2.2.1.1). Catalysed by transketolase: U0035_00930, U0035_00935, U0035_03625, U0035_03630, U0035_09955, U0035_16960.
  AMP <=> ADP. ATP + AMP <=> 2 ADP (R00127, EC 2.7.4.3). Catalysed by adenylate kinase: U0035_13250.
  IMP <=> 1-(5'-Phosphoribosyl)-5-formamido-4-imidazolecarboxamide. IMP + H2O <=> 1-(5'-Phosphoribosyl)-5-formamido-4-imidazolecarboxamide (R01127, EC 3.5.4.10). Catalysed by phosphoribosylaminoimidazolecarboxamide formyltransferase / IMP cyclohydrolase: purH (U0035_10795).
  IMP <=> Xanthosine 5'-phosphate. IMP + NAD+ + H2O <=> Xanthosine 5'-phosphate + NADH + H+ (R01130, EC 1.1.1.205). Catalysed by IMP dehydrogenase: guaB (U0035_12330).
  Xanthosine 5'-phosphate <=> Xanthine. Xanthosine 5'-phosphate + Diphosphate <=> Xanthine + 5-Phospho-alpha-D-ribose 1-diphosphate (R02142, EC 2.4.2.8). Catalysed by hypoxanthine phosphoribosyltransferase: hpt (U0035_20830).
  Xanthosine 5'-phosphate <=> Xanthosine. Xanthosine 5'-phosphate + H2O <=> Xanthosine + Orthophosphate (R02719, EC 3.1.3.5). Catalysed by 5'/3'-nucleotidase: surE (U0035_09635).
  Xanthosine <=> Xanthine. Xanthosine + Orthophosphate <=> Xanthine + alpha-D-Ribose 1-phosphate (R02297, EC 2.4.2.1). Catalysed by purine-nucleoside phosphorylase: U0035_19035.
  L-Asparagine <=> L-Aspartate. L-Asparagine + H2O <=> L-Aspartate + Ammonia (R00485, EC 3.5.1.1). Catalysed by L-asparaginase: U0035_13010; L-asparaginase / beta-aspartyl-peptidase: U0035_09115.
  Sulfate <=> Adenylyl sulfate. ATP + Sulfate <=> Diphosphate + Adenylyl sulfate (R00529, EC 2.7.7.4). Catalysed by sulfate adenylyltransferase subunit 1: U0035_10905; sulfate adenylyltransferase subunit 2: cysD (U0035_10915).
  L-Asparagine <=> L-Aspartate. ATP + L-Aspartate + L-Glutamine + H2O <=> AMP + Diphosphate + L-Asparagine + L-Glutamate (R00578, EC 6.3.5.4). Catalysed by asparagine synthase (glutamine-hydrolysing): U0035_09770, U0035_19220.
  N-Acetylornithine <=> L-Ornithine. N-Acetylornithine + H2O <=> Acetate + L-Ornithine (R00669, EC 3.5.1.16). Catalysed by acetylornithine deacetylase: U0035_11685.
  5-Phosphoribosylamine <=> 5-Phospho-alpha-D-ribose 1-diphosphate. 5-Phosphoribosylamine + Diphosphate + L-Glutamate <=> L-Glutamine + 5-Phospho-alpha-D-ribose 1-diphosphate + H2O (R01072, EC 2.4.2.14). Catalysed by amidophosphoribosyltransferase: U0035_14505.
  L-Leucine <=> 4-Methyl-2-oxopentanoate. L-Leucine + 2-Oxoglutarate <=> 4-Methyl-2-oxopentanoate + L-Glutamate (R01090, EC 2.6.1.42). Catalysed by branched-chain amino acid aminotransferase: U0035_18335, U0035_19875.
  Butanoyl-CoA <=> Crotonoyl-CoA. Butanoyl-CoA + FAD <=> FADH2 + Crotonoyl-CoA (R01175, EC 1.3.8.7). Catalysed by acyl-CoA dehydrogenase: U0035_06345.
  alpha-D-Glucose <=> beta-D-Glucose (R01602, EC 5.1.3.3). Catalysed by aldose 1-epimerase: U0035_05390, U0035_13290, U0035_20045.
  beta-D-Glucose <=> beta-D-Glucose 6-phosphate. ATP + beta-D-Glucose <=> ADP + beta-D-Glucose 6-phosphate (R01600, EC 2.7.1.2). Catalysed by glucokinase: U0035_21590.
  beta-D-Glucose <=> beta-D-Glucose 6-phosphate. Polyphosphate + beta-D-Glucose <=> Polyphosphate + beta-D-Glucose 6-phosphate (R02187, EC 2.7.1.63). Catalysed by polyphosphate glucokinase: U0035_22455.
  Apo-[acyl-carrier protein] <=> Acyl-carrier protein. CoA + Apo-[acyl-carrier protein] <=> Adenosine 3',5'-bisphosphate + Acyl-carrier protein (R01625, EC 2.7.8.7). Catalysed by holo-[acyl-carrier protein] synthase: acpS (U0035_11155).
  alpha-D-Glucose <=> alpha-D-Glucose 6-phosphate. ATP + alpha-D-Glucose <=> ADP + alpha-D-Glucose 6-phosphate (R01786, EC 2.7.1.2). Catalysed by glucokinase: U0035_21590.
  alpha-D-Glucose <=> alpha-D-Glucose 6-phosphate. Polyphosphate + alpha-D-Glucose <=> Polyphosphate + alpha-D-Glucose 6-phosphate (R02189, EC 2.7.1.63). Catalysed by polyphosphate glucokinase: U0035_22455.
  N-Acetylornithine <=> N-Acetyl-L-glutamate 5-semialdehyde. N-Acetylornithine + 2-Oxoglutarate <=> N-Acetyl-L-glutamate 5-semialdehyde + L-Glutamate (R02283, EC 2.6.1.11). Catalysed by acetylornithine/N-succinyldiaminopimelate aminotransferase: U0035_11665.
  Bilirubin beta-diglucuronide <=> D-Urobilinogen. Bilirubin beta-diglucuronide + 2 H2O + 3 Reduced acceptor <=> D-Urobilinogen + 2 D-Glucuronate + 3 Acceptor (R04979, EC 3.2.1.31). Catalysed by beta-glucuronidase: U0035_22865.
  Prunasin <=> Mandelonitrile. Prunasin + H2O <=> Mandelonitrile + D-Glucose (R02558, EC 3.2.1.21). Catalysed by beta-glucosidase: U0035_01740, bglX, U0035_17830, U0035_22890.
  Prunasin <=> Amygdalin. Prunasin + D-Glucose <=> Amygdalin + H2O (R02985, EC 3.2.1.21). Catalysed by beta-glucosidase: U0035_01740, bglX, U0035_17830, U0035_22890.
  (S)-3-Hydroxybutanoyl-CoA <=> Crotonoyl-CoA. (S)-3-Hydroxybutanoyl-CoA <=> Crotonoyl-CoA + H2O (R03026, EC 4.2.1.150). Catalysed by short-chain-enoyl-CoA hydratase: U0035_11335.
  (S)-2-Methylbutanoyl-CoA <=> 2-Methylbut-2-enoyl-CoA. (S)-2-Methylbutanoyl-CoA + Acceptor <=> 2-Methylbut-2-enoyl-CoA + Reduced acceptor (R03172, EC 1.3.8.7). Catalysed by acyl-CoA dehydrogenase: U0035_06345.
  (S,S)-Butane-2,3-diol <=> (S)-Acetoin. (S,S)-Butane-2,3-diol + NAD+ <=> (S)-Acetoin + NADH + H+ (R03707, EC 1.1.1.76). Catalysed by meso-butanediol dehydrogenase / (S,S)-butanediol dehydrogenase / diacetyl reductase: U0035_00400.
  5-Phosphoribosylamine <=> 5'-Phosphoribosylglycinamide. ATP + 5-Phosphoribosylamine + Glycine <=> ADP + Orthophosphate + 5'-Phosphoribosylglycinamide (R04144, EC 6.3.4.13). Catalysed by phosphoribosylamine---glycine ligase: purD (U0035_16700).
  5'-Phosphoribosylglycinamide <=> 5'-Phosphoribosyl-N-formylglycinamide. 10-Formyltetrahydrofolate + 5'-Phosphoribosylglycinamide <=> Tetrahydrofolate + 5'-Phosphoribosyl-N-formylglycinamide (R04325, EC 2.1.2.2). Catalysed by phosphoribosylglycinamide formyltransferase 1: U0035_12860.
  5'-Phosphoribosyl-N-formylglycinamide <=> 2-(Formamido)-N1-(5'-phosphoribosyl)acetamidine. ATP + 5'-Phosphoribosyl-N-formylglycinamide + L-Glutamine + H2O <=> ADP + Orthophosphate + 2-(Formamido)-N1-(5'-phosphoribosyl)acetamidine + L-Glutamate (R04463, EC 6.3.5.3). Catalysed by phosphoribosylformylglycinamidine synthase: purL (U0035_20730).
  2-(Formamido)-N1-(5'-phosphoribosyl)acetamidine <=> Aminoimidazole ribotide. ATP + 2-(Formamido)-N1-(5'-phosphoribosyl)acetamidine <=> ADP + Orthophosphate + Aminoimidazole ribotide (R04208, EC 6.3.3.1). Catalysed by phosphoribosylformylglycinamidine cyclo-ligase: U0035_06545.
  Aminoimidazole ribotide <=> 5-Carboxyamino-1-(5-phospho-D-ribosyl)imidazole. ATP + Aminoimidazole ribotide + HCO3- <=> ADP + Orthophosphate + 5-Carboxyamino-1-(5-phospho-D-ribosyl)imidazole (R07404, EC 6.3.4.18). Catalysed by 5-(carboxyamino)imidazole ribonucleotide synthase: U0035_21630.
  5-Carboxyamino-1-(5-phospho-D-ribosyl)imidazole <=> 1-(5-Phospho-D-ribosyl)-5-amino-4-imidazolecarboxylate (R07405, EC 5.4.99.18). Catalysed by 5-(carboxyamino)imidazole ribonucleotide mutase: purE (U0035_06620).
  1-(5-Phospho-D-ribosyl)-5-amino-4-imidazolecarboxylate <=> 1-(5'-Phosphoribosyl)-5-amino-4-(N-succinocarboxamide)-imidazole. ATP + 1-(5-Phospho-D-ribosyl)-5-amino-4-imidazolecarboxylate + L-Aspartate <=> ADP + Orthophosphate + 1-(5'-Phosphoribosyl)-5-amino-4-(N-succinocarboxamide)-imidazole (R04591, EC 6.3.2.6). Catalysed by phosphoribosylaminoimidazole-succinocarboxamide synthase: U0035_04160.
  1-(5'-Phosphoribosyl)-5-amino-4-(N-succinocarboxamide)-imidazole <=> 1-(5'-Phosphoribosyl)-5-amino-4-imidazolecarboxamide. 1-(5'-Phosphoribosyl)-5-amino-4-(N-succinocarboxamide)-imidazole <=> Fumarate + 1-(5'-Phosphoribosyl)-5-amino-4-imidazolecarboxamide (R04559, EC 4.3.2.2). Catalysed by adenylosuccinate lyase: purB (U0035_16880).
  1-(5'-Phosphoribosyl)-5-amino-4-imidazolecarboxamide <=> 1-(5'-Phosphoribosyl)-5-formamido-4-imidazolecarboxamide. 10-Formyltetrahydrofolate + 1-(5'-Phosphoribosyl)-5-amino-4-imidazolecarboxamide <=> Tetrahydrofolate + 1-(5'-Phosphoribosyl)-5-formamido-4-imidazolecarboxamide (R04560, EC 2.1.2.3). Catalysed by phosphoribosylaminoimidazolecarboxamide formyltransferase / IMP cyclohydrolase: purH.
  2-Octaprenyl-6-methoxy-1,4-benzoquinone <=> 2-Octaprenyl-3-methyl-6-methoxy-1,4-benzoquinone. 2-Octaprenyl-6-methoxy-1,4-benzoquinone + S-Adenosyl-L-methionine <=> 2-Octaprenyl-3-methyl-6-methoxy-1,4-benzoquinone + S-Adenosyl-L-homocysteine (R04990). Catalysed by demethylmenaquinone methyltransferase / 2-methoxy-6-polyprenyl-1,4-benzoquinol methylase: ubiE.
  2-Octaprenyl-3-methyl-5-hydroxy-6-methoxy-1,4-benzoquinone <=> Ubiquinone-8. 2-Octaprenyl-3-methyl-5-hydroxy-6-methoxy-1,4-benzoquinone + S-Adenosyl-L-methionine <=> Ubiquinone-8 + S-Adenosyl-L-homocysteine (R05614, EC 2.1.1.64). Catalysed by 2-polyprenyl-6-hydroxyphenyl methylase / 3-demethylubiquinone-9 3-methyltransferase: ubiG.
  meso-2,3-Butanediol <=> (R)-Acetoin. meso-2,3-Butanediol + NAD+ <=> (R)-Acetoin + NADH + H+ (R10505, EC 1.1.1.-). Catalysed by meso-butanediol dehydrogenase / (S,S)-butanediol dehydrogenase / diacetyl reductase: U0035_00400.
  D-Fructose <=> D-Fructose 6-phosphate. ATP + D-Fructose <=> ADP + D-Fructose 6-phosphate (R00760, EC 2.7.1.4). Catalysed by fructokinase: U0035_10445, U0035_19745.
  UDP-glucose <=> Sucrose 6'-phosphate. UDP-glucose + D-Fructose 6-phosphate <=> UDP + Sucrose 6'-phosphate (R00766, EC 2.4.1.14). Catalysed by sucrose-phosphate synthase: U0035_15500.
  Sucrose <=> D-Fructose. Sucrose + H2O <=> D-Fructose + D-Glucose (R00801, EC 3.2.1.20). Catalysed by alpha-glucosidase: U0035_00385, U0035_05635, U0035_08080, U0035_22860.
  (S)-3-Methyl-2-oxopentanoic acid + Enzyme N6-(lipoyl)lysine <=> [Dihydrolipoyllysine-residue (2-methylpropanoyl)transferase] S-(2-methylbutanoyl)dihydrolipoyllysine + CO2 (R04225, EC 1.2.4.4). Catalysed by 2-oxoisovalerate dehydrogenase E1 component: U0035_12895.
  Enzyme N6-(dihydrolipoyl)lysine + NAD+ <=> Enzyme N6-(lipoyl)lysine + NADH + H+ (R07618, EC 1.8.1.4). Catalysed by dihydrolipoyl dehydrogenase: lpdA.

## Other genes on the map
  plsX (U0035_05320): phosphate acyltransferase PlsX [K03621; EC 2.3.1.274]
  U0035_04790: carbon-nitrogen hydrolase [K12251; EC 3.5.1.53]

## Modules complete in this genome
  Lysine biosynthesis, DAP aminotransferase pathway, aspartate => lysine (M00527)
  Valine/isoleucine biosynthesis, pyruvate => valine / 2-oxobutanoate => isoleucine (M00019)
  Cysteine biosynthesis, serine => cysteine (M00021)
  Tryptophan biosynthesis, chorismate => tryptophan (M00023)
  C10-C20 isoprenoid biosynthesis, bacteria (M00364)
  Histidine biosynthesis, PRPP => histidine (M00026)
  Threonine biosynthesis, aspartate => homoserine => threonine (M00018)
  Heme biosynthesis, plants and bacteria, glutamate => heme (M00121)
  C5 isoprenoid biosynthesis, non-mevalonate pathway (M00096)
  Leucine biosynthesis, 2-oxoisovalerate => 2-oxoisocaproate (M00432)
  Siroheme biosynthesis, glutamyl-tRNA => siroheme (M00846)
  dTDP-L-Rha biosynthesis, Glc-1P => dTDP-L-Rha (M00793)
